De Novo Triacylglycerol Biosynthesis TG(i-21:0/21:0/a-25:0) (SMP0041015, PW041919)

Organism: Homo sapiens
Category: Metabolic

Description:
A triglyceride (TG, triacylglycerol, TAG, or triacylglyceride) is an ester derived from glycerol and three fatty acids. Triglycerides are the main constituents of body fat in humans and other animals, as well as vegetable fat. They are also present in the blood to enable the bidirectional transference of adipose fat and blood glucose from the liver, and are a major component of human skin oils. (Wikipedia) De novo biosynthesis of triglycerides is also known as the phosphatidic acid pathway, and it is mainly associated with the liver and adipose tissue. All membrane-localized enzymes are coloured dark green in the image. First, dihydroxyacetone phosphate (or glycerone phosphate) from glycolysis is used by the cytosolic enzyme glycerol-3-phosphate dehydrogenase [NAD(+)] to synthesize sn-glycerol 3-phosphate. Second, the mitochondrial outer membrane enzyme glycerol-3-phosphate acyltransferase esterifies an acyl-group to the sn-1 position of sn-glycerol 3-phosphate to form 1-acyl-sn-glycerol 3-phosphate (lysophosphatidic acid or LPA). The next three steps are localized to the endoplasmic reticulum membrane. The enzyme 1-acyl-sn-glycerol-3-phosphate acyltransferase converts LPA into phosphatidic acid (1,2-diacyl-sn-glycerol 3-phosphate) by esterifying an acyl-group to the sn-2 position of the glycerol backbone. Next, magnesium-dependent phosphatidate phosphatase catalyzes the conversion of phosphatidic acid into diacylglycerol. Last, the enzyme diacylglycerol O-acyltransferase synthesizes triacylglycerol from diacylglycerol and a fatty acyl-CoA.

Reactions:
1. NADH + Dihydroxyacetone phosphate + Hydrogen Ion => NAD + Glycerol 3-phosphate; catalysed by Glycerol-3-phosphate dehydrogenase [NAD(+)], cytoplasmic (GPD1)
2. Isoheneicosanoyl-CoA + Glycerol 3-phosphate => Coenzyme A + LPA(i-21:0/0:0); catalysed by Glycerol-3-phosphate acyltransferase 1, mitochondrial (GPAM)
3. Heneicosanoyl-CoA + LPA(i-21:0/0:0) => Coenzyme A + PA(i-21:0/21:0); catalysed by 1-acyl-sn-glycerol-3-phosphate acyltransferase alpha (AGPAT1)
4. PA(i-21:0/21:0) + Water => DG(i-21:0/21:0/0:0) + Phosphate; catalysed by Phosphatidate phosphatase LPIN1 (LPIN1)
5. Anteisopentacosanoyl-CoA + DG(i-21:0/21:0/0:0) => Coenzyme A + TG(i-21:0/21:0/a-25:0); catalysed by Diacylglycerol O-acyltransferase 1 (DGAT1)

Linked pathways:
Glycolysis via Dihydroxyacetone phosphate

Proteins:
Glycerol-3-phosphate acyltransferase 1, mitochondrial (GPAM, Q9HCL2); Glycerol-3-phosphate dehydrogenase [NAD(+)], cytoplasmic (GPD1, P21695); 1-acyl-sn-glycerol-3-phosphate acyltransferase alpha (AGPAT1, Q99943); Diacylglycerol O-acyltransferase 1 (DGAT1, O75907); Phosphatidate phosphatase LPIN1 (LPIN1, Q14693)

Metabolites:
Anteisopentacosanoyl-CoA; Coenzyme A; DG(i-21:0/21:0/0:0); Dihydroxyacetone phosphate; Glycerol 3-phosphate; Heneicosanoyl-CoA; Hydrogen Ion; Isoheneicosanoyl-CoA; LPA(i-21:0/0:0); NAD; NADH; PA(i-21:0/21:0); Phosphate; TG(i-21:0/21:0/a-25:0); Water

References:
PMID 18238778, PMID 21873652, PMID 16214399, PMID 8944226, PMID 24549054, PMID 7772607, PMID 14702039, PMID 17974005